# Biosynthesis of secondary metabolites - Nicotiana sylvestris (wood tobacco) (part 4 of 5)
KEGG pathway nsy01110
Organism: Nicotiana sylvestris (wood tobacco) (Eukaryotes > Plants > Eudicots > Nightshade family)
Projected from a reference pathway through KEGG orthologs, so not all of it need apply to this organism.

[Further reactions]
N6-(Delta2-Isopentenyl)-adenine <=> Adenine. N6-(Delta2-Isopentenyl)-adenine + H2O + Acceptor <=> Adenine + 3-Methyl-2-butenal + Reduced acceptor (R05708, EC 1.5.99.12). Catalysed by cytokinin dehydrogenase: 104213285, 104218779, 104230796, 104231578, 104232618, 104240791, 104245285.
Dimethylallyl diphosphate <=> Isopentenyladenosine-5'-triphosphate. Dimethylallyl diphosphate + ATP <=> Isopentenyladenosine-5'-triphosphate + Diphosphate (R08051, EC 2.5.1.112). Catalysed by adenylate dimethylallyltransferase (cytokinin synthase): 104214225, 104220386, 104228080, 104231356, 104231418, 104249486.
Isopentenyladenosine-5'-triphosphate <=> trans-Zeatin riboside triphosphate. Isopentenyladenosine-5'-triphosphate + [Reduced NADPH---hemoprotein reductase] + Oxygen <=> trans-Zeatin riboside triphosphate + [Oxidized NADPH---hemoprotein reductase] + H2O (R08053). Catalysed by cytokinin trans-hydroxylase: 104236764.
Dimethylallyl diphosphate <=> 1-Hydroxy-2-methyl-2-butenyl 4-diphosphate. Dimethylallyl diphosphate + 2 Oxidized ferredoxin + H2O <=> 1-Hydroxy-2-methyl-2-butenyl 4-diphosphate + 2 Reduced ferredoxin + 2 H+ (R08210, EC 1.17.7.4). Catalysed by 4-hydroxy-3-methylbut-2-en-1-yl diphosphate reductase: 104248152.
Menaquinone <=> Menaquinol. Menaquinone + H+ + NADH <=> Menaquinol + NAD+ (R02964, EC 1.6.5.2). Catalysed by NAD(P)H dehydrogenase (quinone): 104210368, 104215827, 104232388, 104233491, 104236231, 104237399, 104245234, 104248946.
Phylloquinol <=> Phylloquinone. Phylloquinone + NADH + H+ <=> Phylloquinol + NAD+ (R03816, EC 1.6.5.2). Catalysed by NAD(P)H dehydrogenase (quinone): 104210368, 104215827, 104232388, 104233491, 104236231, 104237399, 104245234, 104248946.
L-Glutamate <=> 2-Oxoglutarate. 2 L-Glutamate + NAD+ <=> L-Glutamine + 2-Oxoglutarate + NADH + H+ (R00093, EC 1.4.1.14). Catalysed by glutamate synthase (NADH): 104244568.
2-Oxoglutarate <=> Succinyl-CoA. 2-Oxoglutarate + CoA + NAD+ <=> Succinyl-CoA + CO2 + NADH + H+ (R08549, EC 1.2.1.105). Catalysed by 2-oxoglutarate dehydrogenase E1 component: 104213194, 104244628; dihydrolipoyl dehydrogenase: 104214154, 104223186, 104225038, 104240233, 104246152; 2-oxoglutarate dehydrogenase E2 component (dihydrolipoamide succinyltransferase): 104218123, 104248227.
L-Glutamate <=> L-Glutamyl 5-phosphate. ATP + L-Glutamate <=> ADP + L-Glutamyl 5-phosphate (R00239, EC 2.7.2.11). Catalysed by delta-1-pyrroline-5-carboxylate synthetase: 104212556, 104222627.
L-Glutamate <=> N-Acetyl-L-glutamate. Acetyl-CoA + L-Glutamate <=> CoA + N-Acetyl-L-glutamate (R00259, EC 2.3.1.1). Catalysed by glutamate N-acetyltransferase / amino-acid N-acetyltransferase: 104219972; amino-acid N-acetyltransferase: 104234187, 104246911.
N-Acetyl-L-glutamate <=> N-Acetyl-L-glutamate 5-phosphate. ATP + N-Acetyl-L-glutamate <=> ADP + N-Acetyl-L-glutamate 5-phosphate (R02649, EC 2.7.2.8). Catalysed by acetylglutamate kinase: 104249575.
Uroporphyrinogen I <=> Coproporphyrinogen I. Uroporphyrinogen I <=> Coproporphyrinogen I + 4 CO2 (R04972, EC 4.1.1.37). Catalysed by uroporphyrinogen decarboxylase: 104220438, 104220900, 104225045.
Coproporphyrinogen III <=> Coproporphyrin III. Coproporphyrinogen III + 3 Oxygen <=> Coproporphyrin III + 3 Hydrogen peroxide (R04178, EC 1.3.3.15). Catalysed by protoporphyrinogen/coproporphyrinogen III oxidase: 104215588, 104239350.
Protoporphyrin <=> Magnesium protoporphyrin. ATP + Protoporphyrin + Magnesium cation + H2O <=> ADP + Orthophosphate + Magnesium protoporphyrin + 2 H+ (R03877, EC 6.6.1.1). Catalysed by magnesium chelatase subunit H: 104240347; magnesium chelatase subunit D: 104248042; magnesium chelatase subunit I: 104250023.
Magnesium protoporphyrin <=> Magnesium protoporphyrin monomethyl ester. S-Adenosyl-L-methionine + Magnesium protoporphyrin <=> S-Adenosyl-L-homocysteine + Magnesium protoporphyrin monomethyl ester (R04237, EC 2.1.1.11). Catalysed by magnesium-protoporphyrin O-methyltransferase: 104223503.
Magnesium protoporphyrin monomethyl ester <=> 13(1)-Hydroxy-magnesium-protoporphyrin IX 13-monomethyl ester. Magnesium protoporphyrin monomethyl ester + NADPH + H+ + Oxygen <=> 13(1)-Hydroxy-magnesium-protoporphyrin IX 13-monomethyl ester + NADP+ + H2O (R06265, EC 1.14.13.81). Catalysed by magnesium-protoporphyrin IX monomethyl ester (oxidative) cyclase: 104227011.
13(1)-Hydroxy-magnesium-protoporphyrin IX 13-monomethyl ester <=> 13(1)-Oxo-magnesium-protoporphyrin IX 13-monomethyl ester. 13(1)-Hydroxy-magnesium-protoporphyrin IX 13-monomethyl ester + NADPH + H+ + Oxygen <=> 13(1)-Oxo-magnesium-protoporphyrin IX 13-monomethyl ester + NADP+ + 2 H2O (R06266, EC 1.14.13.81). Catalysed by magnesium-protoporphyrin IX monomethyl ester (oxidative) cyclase: 104227011.
13(1)-Oxo-magnesium-protoporphyrin IX 13-monomethyl ester <=> Divinylprotochlorophyllide. 13(1)-Oxo-magnesium-protoporphyrin IX 13-monomethyl ester + NADPH + H+ + Oxygen <=> Divinylprotochlorophyllide + NADP+ + 2 H2O (R06267, EC 1.14.13.81). Catalysed by magnesium-protoporphyrin IX monomethyl ester (oxidative) cyclase: 104227011.
Heme <=> Heme O. Heme + H2O + trans,trans-Farnesyl diphosphate <=> Heme O + Diphosphate (R07411, EC 2.5.1.141). Catalysed by heme o synthase: 104246191.
Heme O <=> Heme A. Heme O + H2O + 2 Acceptor <=> Heme A + 2 Reduced acceptor (R07412, EC 1.17.99.9). Catalysed by heme a synthase: 104241784.
Heme <=> Biliverdin. Heme + 6 Reduced ferredoxin + 3 Oxygen + 6 H+ <=> Biliverdin + Fe2+ + CO + 6 Oxidized ferredoxin + 3 H2O (R11579, EC 1.14.15.20). Catalysed by heme oxygenase (biliverdin-producing, ferredoxin): 104210066.
3-Phospho-D-glycerate <=> 3-Phospho-D-glyceroyl phosphate. ATP + 3-Phospho-D-glycerate <=> ADP + 3-Phospho-D-glyceroyl phosphate (R01512, EC 2.7.2.3). Catalysed by phosphoglycerate kinase: 104215547, 104227335, 104238651, 104239560.
3-Phospho-D-glycerate <=> 3-Phosphonooxypyruvate. 3-Phospho-D-glycerate + NAD+ <=> 3-Phosphonooxypyruvate + NADH + H+ (R01513, EC 1.1.1.95). Catalysed by D-3-phosphoglycerate dehydrogenase / 2-oxoglutarate reductase: 104210880, 104213535, 104227399.
L-Serine <=> Pyruvate. L-Serine <=> Pyruvate + Ammonia (R00220, EC 4.3.1.19). Catalysed by threonine dehydratase: 104224904, 104240800.
L-Serine <=> O-Phospho-L-serine. O-Phospho-L-serine + H2O <=> L-Serine + Orthophosphate (R00582, EC 3.1.3.3). Catalysed by phosphoserine phosphatase: 104225285.
O-Phospho-L-serine <=> 3-Phosphonooxypyruvate. O-Phospho-L-serine + 2-Oxoglutarate <=> 3-Phosphonooxypyruvate + L-Glutamate (R04173, EC 2.6.1.52). Catalysed by phosphoserine aminotransferase: 104239752.
L-Cystathionine <=> L-Homocysteine. L-Cystathionine + H2O <=> L-Homocysteine + Ammonia + Pyruvate (R01286, EC 4.4.1.13). Catalysed by cysteine-S-conjugate beta-lyase: 104225853, 104248617.
2-(2'-Methylthio)ethylmalic acid <=> 3-(2'-Methylthio)ethylmalic acid (R08620, EC 4.2.1.170). Catalysed by 3-isopropylmalate/(R)-2-methylmalate dehydratase large subunit: 104212690, 104250131.
2-Oxo-5-methylthiopentanoic acid <=> Homomethionine. 2-Oxo-5-methylthiopentanoic acid + L-Amino acid <=> Homomethionine + 2-Oxo acid (R08622, EC 2.6.1.-). Catalysed by branched-chain amino acid aminotransferase: 104211981, 104214635, 104223526, 104226109, 104246287, 104246445, 104247520.
4-Methylthiobutylthiohydroximate <=> 3-Methylthiopropyl-desulfoglucosinolate. 4-Methylthiobutylthiohydroximate + UDP-glucose <=> 3-Methylthiopropyl-desulfoglucosinolate + UDP (R08668, EC 2.4.1.195). Catalysed by N-hydroxythioamide S-beta-glucosyltransferase: 104244084.
L-Homocysteine <=> L-Methionine. 5-Methyltetrahydropteroyltri-L-glutamate + L-Homocysteine <=> Tetrahydropteroyltri-L-glutamate + L-Methionine (R04405, EC 2.1.1.14). Catalysed by 5-methyltetrahydropteroyltriglutamate--homocysteine methyltransferase: 104224931, 104237549, 104238725, 104249971.
L-Homocysteine <=> L-Methionine. S-Methyl-L-methionine + L-Homocysteine <=> 2 L-Methionine (R11063, EC 2.1.1.10). Catalysed by homocysteine S-methyltransferase: 104245742, 104246515, 104249776.
2-Phospho-D-glycerate <=> Phosphoenolpyruvate. 2-Phospho-D-glycerate <=> Phosphoenolpyruvate + H2O (R00658, EC 4.2.1.11). Catalysed by enolase 1/2/3: 104214137, 104215959, 104228059.
2-Phospho-D-glycerate <=> 3-Phospho-D-glycerate (R01518, EC 5.4.2.11, 5.4.2.12). Catalysed by 2,3-bisphosphoglycerate-dependent phosphoglycerate mutase: 104212864, 104214521, 138891294; 2,3-bisphosphoglycerate-independent phosphoglycerate mutase: 104217145; 2,3-bisphosphoglycerate-dependent phosphoglycerate mutase: 104230781, 104244360.
Ammonia <=> L-Glutamine. L-Glutamine + H2O <=> L-Glutamate + Ammonia (R00256, EC 6.3.5.5). Catalysed by carbamoyl-phosphate synthase large subunit: 104211166; carbamoyl-phosphate synthase small subunit: 104240792.
L-Proline <=> (S)-1-Pyrroline-5-carboxylate. L-Proline + NAD+ <=> (S)-1-Pyrroline-5-carboxylate + NADH + H+ (R01248, EC 1.5.1.2). Catalysed by pyrroline-5-carboxylate reductase: 104223920.
L-Proline <=> (S)-1-Pyrroline-5-carboxylate. L-Proline + NADP+ <=> (S)-1-Pyrroline-5-carboxylate + NADPH + H+ (R01251, EC 1.5.1.2). Catalysed by pyrroline-5-carboxylate reductase: 104223920.
L-Proline <=> (S)-1-Pyrroline-5-carboxylate. L-Proline + Quinone <=> (S)-1-Pyrroline-5-carboxylate + Hydroquinone (R01253, EC 1.5.5.2). Catalysed by proline dehydrogenase: 104216444, 104241295.
ATP + Glycerol <=> ADP + sn-Glycerol 3-phosphate (R00847, EC 2.7.1.30). Catalysed by glycerol kinase: 104211349.
Links sn-Glycerol 3-phosphate and Glycerol. sn-Glycerol 3-phosphate + H2O <=> Glycerol + Orthophosphate (R00841, EC 3.1.3.21). Catalysed by (DL)-glycerol-3-phosphatase: 104229239.
ADP <=> ATP. ATP + H2O <=> ADP + Orthophosphate (R00086, EC 3.6.1.15, 3.6.1.5). Catalysed by apyrase: 104223629; nucleoside-triphosphatase: 104240840; apyrase: 104210731, 104221379, 104240806.
Links 1-Acylglycerol and Glycerol. 1-Acylglycerol + H2O <=> Glycerol + Fatty acid (R01351, EC 3.1.1.23). Catalysed by acylglycerol lipase: 104214765, 104229690, 104231305, 104232121, 104236143, 104241736, 104246159.
Links D-Glyceraldehyde and D-Glycerate. D-Glyceraldehyde + NAD+ + H2O <=> D-Glycerate + NADH + H+ (R01752, EC 1.2.1.3). Catalysed by aldehyde dehydrogenase (NAD+): 104212298, 104213866, 104214464, 104219448, 104230255, 104236370, 104237629; aldehyde dehydrogenase family 7 member A1: 104236891.
Links Triacylglycerol and 1,2-Diacyl-sn-glycerol. Triacylglycerol + H2O <=> 1,2-Diacyl-sn-glycerol + Fatty acid (R02250, EC 3.1.1.3). Catalysed by TAG lipase / steryl ester hydrolase / phospholipase A2 / LPA acyltransferase: 104219758, 104246754.
1,2-Diacyl-sn-glycerol <=> Phosphatidate. Phosphatidate + H2O <=> 1,2-Diacyl-sn-glycerol + Orthophosphate (R02239, EC 3.1.3.4). Catalysed by phosphatidate phosphatase LPIN: 104215059, 104215060, 104217020, 104249152; diacylglycerol diphosphate phosphatase / phosphatidate phosphatase: 104228977, 104234826, 104234827, 104240115.
Phosphatidylserine <=> Phosphatidylethanolamine. Phosphatidylserine <=> Phosphatidylethanolamine + CO2 (R02055, EC 4.1.1.65). Catalysed by phosphatidylserine decarboxylase: 104211085, 104235853.
Phosphatidylethanolamine <=> Phosphatidate. Phosphatidylethanolamine + H2O <=> Ethanolamine + Phosphatidate (R02051, EC 3.1.4.4). Catalysed by phospholipase D1/2: 104210789, 104211278, 104212742, 104213071, 104214588, 104217796, 104219474, 104222997, 104225888, 104226610, 104235034, 104235902, 104237781, 104243176, 104245910; phospholipase D3/4: 104227546.
Phosphatidate <=> CDP-diacylglycerol. CTP + Phosphatidate <=> Diphosphate + CDP-diacylglycerol (R01799, EC 2.7.7.41). Catalysed by phosphatidate cytidylyltransferase: 104227145, 104227985, 104230711, 104245468.
Phosphatidylcholine <=> Phosphatidate. Phosphatidylcholine + H2O <=> Phosphatidate + Choline (R01310, EC 3.1.4.4). Catalysed by phospholipase D1/2: 104210789, 104211278, 104212742, 104213071, 104214588, 104217796, 104219474, 104222997, 104225888, 104226610, 104235034, 104235902, 104237781, 104243176, 104245910; phospholipase D3/4: 104227546.
Phosphatidate <=> 1-Acyl-sn-glycerol 3-phosphate. Phosphatidate + CoA <=> 1-Acyl-sn-glycerol 3-phosphate + Acyl-CoA (R02241, EC 2.3.1.51). Catalysed by 1-acyl-sn-glycerol-3-phosphate acyltransferase: 104235225; lysocardiolipin and lysophospholipid acyltransferase: 104227504, 104231009, 104248201; lysophospholipid acyltransferase: 104212368, 104215917; lysophosphatidic acid acyltransferase / lysophosphatidylinositol acyltransferase: 104218309, 104224060; TAG lipase / steryl ester hydrolase / phospholipase A2 / LPA acyltransferase: 104219758, 104246754.
Phosphatidylcholine <=> 1,2-Diacyl-sn-glycerol. Phosphatidylcholine + H2O <=> 1,2-Diacyl-sn-glycerol + Choline phosphate (R01312, EC 3.1.4.3). Catalysed by phospholipase C: 104209959, 104220720, 104222766, 104238134.
1,2-Diacyl-sn-glycerol <=> Phosphatidate. ATP + 1,2-Diacyl-sn-glycerol <=> ADP + Phosphatidate (R02240, EC 2.7.1.107). Catalysed by diacylglycerol kinase (ATP): 104212217, 104213815, 104221495, 104224756, 104227616, 104240291, 104246035, 104249633.
Links 1,2-Diacyl-sn-glycerol and Triacylglycerol. Phospholipid + 1,2-Diacyl-sn-glycerol <=> Lysophospholipid + Triacylglycerol (R05333, EC 2.3.1.158). Catalysed by phospholipid:diacylglycerol acyltransferase: 104220307, 104221715, 104236791, 104239807, 104240673.
Links Triacylglycerol and 1,2-Diacyl-sn-glycerol. Triacylglycerol + CoA <=> 1,2-Diacyl-sn-glycerol + Acyl-CoA (R02251, EC 2.3.1.20). Catalysed by diacylglycerol O-acyltransferase 1: 104222136, 104228678; diacylglycerol O-acyltransferase 2, plant: 104249617; diacylglycerol O-acyltransferase 3, plant: 104247447; diacylglycerol/phytol O-acyltransferase: 104221039, 104226277, 104246198.
Links 1,2-Diacyl-sn-glycerol and Sulfoquinovosyldiacylglycerol. UDP-6-sulfoquinovose + 1,2-Diacyl-sn-glycerol <=> Sulfoquinovosyldiacylglycerol + UDP (R06867). Catalysed by sulfoquinovosyltransferase: 104230128, 104235470.
Phosphatidylcholine <=> (9Z,12Z,15Z)-Octadecatrienoic acid. Phosphatidylcholine + H2O <=> 1-Acyl-sn-glycero-3-phosphocholine + (9Z,12Z,15Z)-Octadecatrienoic acid (R07859, EC 3.1.1.4). Catalysed by secretory phospholipase A2: 104249290; TAG lipase / steryl ester hydrolase / phospholipase A2 / LPA acyltransferase: 104219758, 104246754.
Phosphatidylcholine <=> (9Z,12Z,15Z)-Octadecatrienoic acid. Phosphatidylcholine + H2O <=> 2-Acyl-sn-glycero-3-phosphocholine + (9Z,12Z,15Z)-Octadecatrienoic acid (R07860, EC 3.1.1.32). Catalysed by phospholipase A1: 104219390, 104228519, 104237837; phospholipase A1: 104214410, 104230216.
Phosphatidylethanolamine <=> 1,2-Diacyl-sn-glycerol. Phosphatidylethanolamine + H2O <=> 1,2-Diacyl-sn-glycerol + Ethanolamine phosphate (R02052, EC 3.1.4.3). Catalysed by phospholipase C: 104209959, 104220720, 104222766, 104238134.
Phosphatidyl-N-methylethanolamine <=> Phosphatidyl-N-dimethylethanolamine. S-Adenosyl-L-methionine + Phosphatidyl-N-methylethanolamine <=> S-Adenosyl-L-homocysteine + Phosphatidyl-N-dimethylethanolamine (R03424, EC 2.1.1.71). Catalysed by phosphatidyl-N-methylethanolamine N-methyltransferase: 104216461.
Phosphatidyl-N-dimethylethanolamine <=> Phosphatidylcholine. S-Adenosyl-L-methionine + Phosphatidyl-N-dimethylethanolamine <=> S-Adenosyl-L-homocysteine + Phosphatidylcholine (R01320, EC 2.1.1.71). Catalysed by phosphatidyl-N-methylethanolamine N-methyltransferase: 104216461.
Phosphatidylethanolamine <=> 1,2-Diacyl-sn-glycerol. CDP-ethanolamine + 1,2-Diacyl-sn-glycerol <=> CMP + Phosphatidylethanolamine (R02057, EC 2.7.8.1). Catalysed by ethanolaminephosphotransferase: 104239414.
Phosphatidylserine <=> Phosphatidylethanolamine. Phosphatidylethanolamine + L-Serine <=> Phosphatidylserine + Ethanolamine (R07376, EC 2.7.8.29). Catalysed by phosphatidylserine synthase 2: 104212450, 104228931.
ADP <=> ATP. ATP + NDP <=> ADP + Nucleoside triphosphate (R00331, EC 2.7.4.6). Catalysed by nucleoside-diphosphate kinase: 104210156, 104211008, 104219394, 104225140, 104227481, 104229262, 104236536.
L-Ornithine <=> L-Glutamate 5-semialdehyde. L-Ornithine + 2-Oxoglutarate <=> L-Glutamate 5-semialdehyde + L-Glutamate (R00667, EC 2.6.1.13). Catalysed by ornithine--oxo-acid transaminase: 104225298.
L-Glutamate 5-semialdehyde <=> L-Glutamyl 5-phosphate. L-Glutamate 5-semialdehyde + Orthophosphate + NADP+ <=> L-Glutamyl 5-phosphate + NADPH + H+ (R03313, EC 1.2.1.41). Catalysed by delta-1-pyrroline-5-carboxylate synthetase: 104212556, 104222627.
N-Acetyl-L-glutamate 5-semialdehyde <=> N-Acetyl-L-glutamate 5-phosphate. N-Acetyl-L-glutamate 5-semialdehyde + Orthophosphate + NADP+ <=> N-Acetyl-L-glutamate 5-phosphate + NADPH + H+ (R03443, EC 1.2.1.38). Catalysed by N-acetyl-gamma-glutamyl-phosphate reductase: 104234135.
L-Ornithine <=> Putrescine. L-Ornithine <=> Putrescine + CO2 (R00670, EC 4.1.1.17). Catalysed by ornithine decarboxylase: 104218529, 104220988, 138886937.
Putrescine <=> N-Methylputrescine. S-Adenosyl-L-methionine + Putrescine <=> S-Adenosyl-L-homocysteine + N-Methylputrescine (R01153, EC 2.1.1.53). Catalysed by putrescine N-methyltransferase: 104222427, 104222428, 104234743.
N-Methylputrescine <=> 1-Methylpyrrolinium. N-Methylputrescine + Oxygen + H+ <=> 1-Methylpyrrolinium + Hydrogen peroxide + Ammonia (R04027, EC 1.4.3.21). Catalysed by primary-amine oxidase: 104210492, 104223523, 104227797, 104229938, 104241477, 104247540, 104248360.
S-Adenosylmethioninamine + Putrescine <=> Spermidine. S-Adenosylmethioninamine + Putrescine <=> 5'-Methylthioadenosine + Spermidine (R01920, EC 2.5.1.16). Catalysed by spermidine synthase: 104210313, 104227438, 104234164.
sn-Glycerol 3-phosphate <=> Glycerone phosphate. sn-Glycerol 3-phosphate + NAD+ <=> Glycerone phosphate + NADH + H+ (R00842, EC 1.1.1.8). Catalysed by glycerol-3-phosphate dehydrogenase (NAD+): 104213083, 104216812, 104233155, 104244707.
sn-Glycerol 3-phosphate <=> Glycerone phosphate. sn-Glycerol 3-phosphate + FAD <=> Glycerone phosphate + FADH2 (R00848, EC 1.1.5.3). Catalysed by glycerol-3-phosphate dehydrogenase: 104212978.
sn-Glycerol 3-phosphate <=> 1-Acyl-sn-glycerol 3-phosphate. sn-Glycerol 3-phosphate + Acyl-CoA <=> 1-Acyl-sn-glycerol 3-phosphate + CoA (R00851, EC 2.3.1.15). Catalysed by glycerol-3-phosphate O-acyltransferase 3/4: 104222866; glycerol-3-phosphate acyltransferase: 104214368, 104214370, 104214844, 104227720, 104236085, 104242800, 104243693.
sn-Glycerol 3-phosphate <=> 2-Acyl-sn-glycerol 3-phosphate. sn-Glycerol 3-phosphate + Acyl-CoA <=> 2-Acyl-sn-glycerol 3-phosphate + CoA (R06872, EC 2.3.1.198). Catalysed by glycerol-3-phosphate acyltransferase: 104214368, 104214370, 104214844, 104227720, 104236085, 104242800, 104243693.
D-Ribulose 5-phosphate <=> D-Xylulose 5-phosphate (R01529, EC 5.1.3.1). Catalysed by ribulose-phosphate 3-epimerase: 104224676, 104244652.
4-Hydroxy-3-polyprenylbenzoate <=> 3,4-Dihydroxy-5-polyprenylbenzoate. 4-Hydroxy-3-polyprenylbenzoate + 2 Reduced [2Fe-2S] ferredoxin + Oxygen + 2 H+ <=> 3,4-Dihydroxy-5-polyprenylbenzoate + 2 Oxidized [2Fe-2S] ferredoxin + H2O (R08770, EC 1.14.15.45). Catalysed by 4-hydroxy-3-polyprenylbenzoate 5-hydroxylase / 2-methoxy-6-polyprenylphenol 4-hydroxylase: 104240762.
3,4-Dihydroxy-5-polyprenylbenzoate <=> 3-Methoxy-4-hydroxy-5-polyprenylbenzoate. 3,4-Dihydroxy-5-polyprenylbenzoate + S-Adenosyl-L-methionine <=> 3-Methoxy-4-hydroxy-5-polyprenylbenzoate + S-Adenosyl-L-homocysteine (R08771, EC 2.1.1.114). Catalysed by polyprenyldihydroxybenzoate methyltransferase / 3-demethylubiquinol 3-O-methyltransferase: 104217617.
3-Methoxy-4-hydroxy-5-polyprenylbenzoate <=> 2-Polyprenyl-6-methoxyphenol. 3-Methoxy-4-hydroxy-5-polyprenylbenzoate <=> 2-Polyprenyl-6-methoxyphenol + CO2 (R08772, EC 4.1.1.130). Catalysed by 4-hydroxy-3-methoxy-5-polyprenylbenzoate decarboxylase: 104224618, 104246114.
2-Polyprenyl-6-methoxyphenol <=> 2-Polyprenyl-6-methoxy-1,4-benzoquinone. 2-Polyprenyl-6-methoxyphenol + Oxygen <=> 2-Polyprenyl-6-methoxy-1,4-benzoquinone + H2O (R08773, EC 1.14.13.-). Catalysed by 4-hydroxy-3-polyprenylbenzoate 5-hydroxylase / 2-methoxy-6-polyprenylphenol 4-hydroxylase: 104240762.
2-Polyprenyl-6-methoxy-1,4-benzoquinone <=> 2-Polyprenyl-3-methyl-6-methoxy-1,4-benzoquinone. 2-Polyprenyl-6-methoxy-1,4-benzoquinone + S-Adenosyl-L-methionine <=> 2-Polyprenyl-3-methyl-6-methoxy-1,4-benzoquinone + S-Adenosyl-L-homocysteine (R08774). Catalysed by 2-methoxy-6-polyprenyl-1,4-benzoquinol methylase: 104236863.
2-Polyprenyl-3-methyl-5-hydroxy-6-methoxy-1,4-benzoquinone <=> Ubiquinone. 2-Polyprenyl-3-methyl-5-hydroxy-6-methoxy-1,4-benzoquinone + S-Adenosyl-L-methionine <=> Ubiquinone + S-Adenosyl-L-homocysteine (R08781, EC 2.1.1.64). Catalysed by polyprenyldihydroxybenzoate methyltransferase / 3-demethylubiquinol 3-O-methyltransferase: 104217617.
Indolylmethylthiohydroximate <=> Indolylmethyl-desulfoglucosinolate. Indolylmethylthiohydroximate + UDP-glucose <=> Indolylmethyl-desulfoglucosinolate + UDP (R08164, EC 2.4.1.195). Catalysed by N-hydroxythioamide S-beta-glucosyltransferase: 104244084.
D-Fructose 6-phosphate <=> D-Fructose 1,6-bisphosphate. ATP + D-Fructose 6-phosphate <=> ADP + D-Fructose 1,6-bisphosphate (R00756, EC 2.7.1.11). Catalysed by 6-phosphofructokinase 1: 104210310, 104211414, 104215743, 104228585, 104233509, 104235867, 104249594.
D-Fructose 1,6-bisphosphate <=> Glycerone phosphate + D-Glyceraldehyde 3-phosphate (R01068, EC 4.1.2.13). Catalysed by fructose-bisphosphate aldolase, class I: 104213252, 104217906, 104224289, 104227610, 104228370, 104236811, 104238386, 104245697.
D-Glyceraldehyde 3-phosphate <=> Glycerone phosphate (R01015, EC 5.3.1.1). Catalysed by triosephosphate isomerase (TIM): 104219874, 104224725, 104235952, 104240174.
D-Glyceraldehyde 3-phosphate <=> 3-Phospho-D-glyceroyl phosphate. D-Glyceraldehyde 3-phosphate + Orthophosphate + NAD+ <=> 3-Phospho-D-glyceroyl phosphate + NADH + H+ (R01061, EC 1.2.1.12). Catalysed by glyceraldehyde 3-phosphate dehydrogenase (phosphorylating): 104217736, 104229411, 104235487, 104237332, 104239159.
D-Glyceraldehyde 3-phosphate + D-Fructose 6-phosphate <=> D-Erythrose 4-phosphate + D-Xylulose 5-phosphate. D-Fructose 6-phosphate + D-Glyceraldehyde 3-phosphate <=> D-Erythrose 4-phosphate + D-Xylulose 5-phosphate (R01067, EC 2.2.1.1). Catalysed by transketolase: 104229284, 104230044, 104234556.
D-Glyceraldehyde 3-phosphate + Sedoheptulose 7-phosphate <=> D-Xylulose 5-phosphate + D-Ribose 5-phosphate. Sedoheptulose 7-phosphate + D-Glyceraldehyde 3-phosphate <=> D-Ribose 5-phosphate + D-Xylulose 5-phosphate (R01641, EC 2.2.1.1). Catalysed by transketolase: 104229284, 104230044, 104234556.
D-Ribose 5-phosphate <=> 5-Phospho-alpha-D-ribose 1-diphosphate. ATP + D-Ribose 5-phosphate <=> AMP + 5-Phospho-alpha-D-ribose 1-diphosphate (R01049, EC 2.7.6.1). Catalysed by ribose-phosphate pyrophosphokinase: 104222219, 104230802, 104233852.
D-Ribose 5-phosphate <=> D-Ribulose 5-phosphate (R01056, EC 5.3.1.6). Catalysed by ribose 5-phosphate isomerase A: 104221680, 104221873, 104231662, 104239599.
D-Glyceraldehyde 3-phosphate + Sedoheptulose 7-phosphate <=> D-Erythrose 4-phosphate + D-Fructose 6-phosphate. Sedoheptulose 7-phosphate + D-Glyceraldehyde 3-phosphate <=> D-Erythrose 4-phosphate + D-Fructose 6-phosphate (R08575, EC 2.2.1.2). Catalysed by transaldolase: 104236438, 104239067.
D-Fructose 6-phosphate <=> D-Fructose 1,6-bisphosphate. D-Fructose 1,6-bisphosphate + H2O <=> D-Fructose 6-phosphate + Orthophosphate (R00762, EC 3.1.3.11). Catalysed by fructose-1,6-bisphosphatase I: 104214613, 104222116, 104229474, 104232283, 104235493, 104236118.
D-Fructose 6-phosphate <=> D-Fructose 1,6-bisphosphate. Diphosphate + D-Fructose 6-phosphate <=> Orthophosphate + D-Fructose 1,6-bisphosphate (R00764, EC 2.7.1.90). Catalysed by diphosphate-dependent phosphofructokinase: 104212151, 104227347, 104236164, 104242303, 104247835.
2-Oxoadipate <=> Glutaryl-CoA. 2-Oxoadipate + CoA + NAD+ <=> Glutaryl-CoA + CO2 + NADH + H+ (R01933, EC 1.2.1.-). Catalysed by dihydrolipoyl dehydrogenase: 104214154, 104223186, 104225038, 104240233, 104246152; 2-oxoglutarate dehydrogenase E2 component (dihydrolipoamide succinyltransferase): 104218123, 104248227.
L-2-Aminoadipate 6-semialdehyde <=> N6-(L-1,3-Dicarboxypropyl)-L-lysine. N6-(L-1,3-Dicarboxypropyl)-L-lysine + NAD+ + H2O <=> L-Glutamate + L-2-Aminoadipate 6-semialdehyde + NADH + H+ (R02313, EC 1.5.1.9). Catalysed by alpha-aminoadipic semialdehyde synthase: 104234932.
N6-(L-1,3-Dicarboxypropyl)-L-lysine <=> L-Lysine. N6-(L-1,3-Dicarboxypropyl)-L-lysine + NADP+ + H2O <=> L-Lysine + 2-Oxoglutarate + NADPH + H+ (R00716, EC 1.5.1.8). Catalysed by alpha-aminoadipic semialdehyde synthase: 104234932.
L-2-Aminoadipate <=> L-2-Aminoadipate 6-semialdehyde. L-2-Aminoadipate 6-semialdehyde + NAD+ + H2O <=> L-2-Aminoadipate + NADH + H+ (R03102, EC 1.2.1.31). Catalysed by aldehyde dehydrogenase family 7 member A1: 104236891.
L-2-Aminoadipate <=> L-2-Aminoadipate 6-semialdehyde. L-2-Aminoadipate 6-semialdehyde + NADP+ + H2O <=> L-2-Aminoadipate + NADPH + H+ (R03103, EC 1.2.1.31). Catalysed by aldehyde dehydrogenase family 7 member A1: 104236891.
Indole <=> L-Tryptophan. L-Serine + Indole <=> L-Tryptophan + H2O (R00674, EC 4.2.1.20). Catalysed by tryptophan synthase alpha chain: 104233197; tryptophan synthase beta chain: 104217575, 104230843, 104233555, 104239837, 138874766; tryptophan synthase beta chain: 104245062.
S-Adenosyl-L-methionine <=> S-Adenosylmethioninamine. S-Adenosyl-L-methionine + H+ <=> S-Adenosylmethioninamine + CO2 (R00178, EC 4.1.1.50). Catalysed by S-adenosylmethionine decarboxylase: 104216442, 104230673, 104230852, 104239405, 104242934, 104246931.
Gibberellin A9 <=> Gibberellin A51. Gibberellin A9 + 2-Oxoglutarate + Oxygen <=> Gibberellin A51 + Succinate + CO2 (R06337, EC 1.14.11.13). Catalysed by gibberellin 2beta-dioxygenase: 104219484, 104219712, 104225428, 104226018, 104226992, 104228930, 104230688, 104232445, 104232885, 104235849, 104245217, 104246285, 104247953, 104248153, 138878215.
Gibberellin A51 <=> Gibberellin A51-catabolite (R06343, EC 1.14.11.13). Catalysed by gibberellin 2beta-dioxygenase: 104219484, 104219712, 104225428, 104226018, 104226992, 104228930, 104230688, 104232445, 104232885, 104235849, 104245217, 104246285, 104247953, 104248153, 138878215.
L-Arginine <=> Urea + L-Ornithine. L-Arginine + H2O <=> L-Ornithine + Urea (R00551, EC 3.5.3.1). Catalysed by arginase: 104219302.
L-Arginine <=> Agmatine. L-Arginine <=> Agmatine + CO2 (R00566, EC 4.1.1.19). Catalysed by arginine decarboxylase: 104228373, 104249827.
Agmatine <=> N-Carbamoylputrescine. Agmatine + H2O <=> N-Carbamoylputrescine + Ammonia (R01416, EC 3.5.3.12). Catalysed by agmatine deiminase: 104244851.
Isocitrate <=> 2-Oxoglutarate. Isocitrate + NAD+ <=> 2-Oxoglutarate + CO2 + NADH + H+ (R00709, EC 1.1.1.41). Catalysed by isocitrate dehydrogenase (NAD+): 104219458, 104229441, 104234078.
Isocitrate <=> Oxalosuccinate. Isocitrate + NADP+ <=> Oxalosuccinate + NADPH + H+ (R01899, EC 1.1.1.42). Catalysed by isocitrate dehydrogenase: 104219254, 104226236, 104229811, 104233900.
Oxalosuccinate <=> 2-Oxoglutarate. Oxalosuccinate <=> 2-Oxoglutarate + CO2 (R00268, EC 1.1.1.42). Catalysed by isocitrate dehydrogenase: 104219254, 104226236, 104229811, 104233900.
(S)-Malate <=> Fumarate. (S)-Malate <=> Fumarate + H2O (R01082, EC 4.2.1.2). Catalysed by fumarate hydratase, class II: 104227687, 104248356.
D-Glucose 1-phosphate <=> ADP-glucose. ADP-glucose + H2O <=> AMP + D-Glucose 1-phosphate (R00951, EC 3.6.1.21). Catalysed by ADP-sugar diphosphatase: 104219747.
D-Glucose 1-phosphate <=> alpha-D-Glucose 6-phosphate (R00959, EC 5.4.2.2). Catalysed by phosphoglucomutase: 104221526, 104232136, 104232687.
alpha-D-Glucose 6-phosphate <=> beta-D-Glucose 6-phosphate (R02739, EC 5.1.3.15, 5.3.1.9). Catalysed by glucose-6-phosphate 1-epimerase: 104222734, 104236782, 104239701, 104240610, 104241468, 104245931, 104248270; glucose-6-phosphate isomerase: 104220853, 104225311.
beta-D-Glucose 6-phosphate <=> D-Glucono-1,5-lactone 6-phosphate. beta-D-Glucose 6-phosphate + NADP+ <=> D-Glucono-1,5-lactone 6-phosphate + NADPH + H+ (R02736, EC 1.1.1.363, 1.1.1.49). Catalysed by glucose-6-phosphate 1-dehydrogenase: 104215888, 104224772, 104231008, 104237556.
D-Glucono-1,5-lactone 6-phosphate <=> 6-Phospho-D-gluconate. D-Glucono-1,5-lactone 6-phosphate + H2O <=> 6-Phospho-D-gluconate (R02035, EC 3.1.1.31). Catalysed by 6-phosphogluconolactonase: 104215398, 104220178, 104221059, 104221061, 104233376, 104233663, 104234370, 104237092, 104244386.
6-Phospho-D-gluconate <=> D-Ribulose 5-phosphate. 6-Phospho-D-gluconate + NADP+ <=> D-Ribulose 5-phosphate + CO2 + NADPH + H+ (R01528, EC 1.1.1.44). Catalysed by 6-phosphogluconate dehydrogenase: 104223882, 104224394, 104237438.
6-Phospho-D-gluconate <=> D-Ribulose 5-phosphate. 6-Phospho-D-gluconate + NAD+ <=> D-Ribulose 5-phosphate + CO2 + NADH + H+ (R10221, EC 1.1.1.343). Catalysed by 6-phosphogluconate dehydrogenase: 104223882, 104224394, 104237438.
beta-D-Glucose 6-phosphate <=> D-Glucono-1,5-lactone 6-phosphate. beta-D-Glucose 6-phosphate + NAD+ <=> D-Glucono-1,5-lactone 6-phosphate + NADH + H+ (R10907, EC 1.1.1.363). Catalysed by glucose-6-phosphate 1-dehydrogenase: 104215888, 104224772, 104231008, 104237556.
alpha-D-Glucose 6-phosphate <=> beta-D-Fructose 6-phosphate (R02740, EC 5.3.1.9). Catalysed by glucose-6-phosphate isomerase: 104220853, 104225311.
alpha-D-Glucose 6-phosphate <=> D-Fructose 6-phosphate (R13199, EC 5.3.1.9). Catalysed by glucose-6-phosphate isomerase: 104220853, 104225311.
D-Glucose 1-phosphate <=> D-Glucose 6-phosphate (R08639, EC 5.4.2.2). Catalysed by phosphoglucomutase: 104221526, 104232136, 104232687.
D-Glucose 6-phosphate <=> D-Glucose. ATP + D-Glucose <=> ADP + D-Glucose 6-phosphate (R00299, EC 2.7.1.1). Catalysed by hexokinase: 104221855, 104226913, 104229795, 104241776, 104244840, 104248401.
D-Gluconic acid <=> 6-Phospho-D-gluconate. ATP + D-Gluconic acid <=> ADP + 6-Phospho-D-gluconate (R01737, EC 2.7.1.12). Catalysed by gluconokinase: 104238314.
D-Glucose 6-phosphate <=> D-Fructose 6-phosphate (R00771, EC 5.3.1.9). Catalysed by glucose-6-phosphate isomerase: 104220853, 104225311.
D-Glucose 6-phosphate <=> 1D-myo-Inositol 3-phosphate (R07324, EC 5.5.1.4). Catalysed by myo-inositol-1-phosphate synthase: 104225746, 104226741.
1D-myo-Inositol 3-phosphate <=> myo-Inositol. 1D-myo-Inositol 3-phosphate + H2O <=> myo-Inositol + Orthophosphate (R01187, EC 3.1.3.25). Catalysed by myo-inositol-1(or 4)-monophosphatase: 104223399; inositol-phosphate phosphatase / L-galactose 1-phosphate phosphatase: 104225424; inositol-phosphate phosphatase / L-galactose 1-phosphate phosphatase / histidinol-phosphatase: 104216633, 104241226, 104244592.
1D-myo-Inositol 3-phosphate <=> myo-Inositol. ATP + myo-Inositol <=> ADP + 1D-myo-Inositol 3-phosphate (R07279, EC 2.7.1.64). Catalysed by 1D-myo-inositol 3-kinase: 104223496.
Starch <=> D-Glucose 1-phosphate. Starch + Orthophosphate <=> Amylose + D-Glucose 1-phosphate (R02111, EC 2.4.1.1). Catalysed by glycogen phosphorylase: 104210027, 104215145, 104216050, 104227105; 4-alpha-glucanotransferase: 104218246, 104230247.
Starch <=> Maltose + Dextrin. Starch <=> Dextrin + Maltose (R02112, EC 3.2.1.1, 3.2.1.2). Catalysed by alpha-amylase: 104211051, 104211213, 104227526, 104232457, 104242808; beta-amylase: 104210319, 104211943, 104216212, 104218859, 104220018, 104222499, 104222968, 104226192, 104226874, 104233497, 104239567, 104241648, 104248207.
Maltodextrin <=> Maltose. Maltodextrin + H2O <=> Maltose (R11262, EC 3.2.1.1, 3.2.1.2). Catalysed by alpha-amylase: 104211051, 104211213, 104227526, 104232457, 104242808; beta-amylase: 104210319, 104211943, 104216212, 104218859, 104220018, 104222499, 104222968, 104226192, 104226874, 104233497, 104239567, 104241648, 104248207.
alpha,alpha-Trehalose <=> D-Glucose. alpha,alpha-Trehalose + H2O <=> 2 D-Glucose (R00010, EC 3.2.1.28). Catalysed by alpha,alpha-trehalase: 104230861, 104249112.
Naringenin <=> Eriodictyol. Naringenin + [Reduced NADPH---hemoprotein reductase] + Oxygen <=> Eriodictyol + [Oxidized NADPH---hemoprotein reductase] + H2O (R02442, EC 1.14.14.81, 1.14.14.82). Catalysed by flavonoid 3'-monooxygenase: 104236297; flavonoid 3',5'-hydroxylase: 104236486.
Eriodictyol <=> Taxifolin. Eriodictyol + 2-Oxoglutarate + Oxygen <=> Taxifolin + Succinate + CO2 (R03640, EC 1.14.11.9). Catalysed by naringenin 3-dioxygenase: 104217085.
Taxifolin <=> Quercetin. Taxifolin + 2-Oxoglutarate + Oxygen <=> Quercetin + Succinate + CO2 + H2O (R02160, EC 1.14.20.6). Catalysed by flavonol synthase: 104236078.
Isoquercitrin <=> Rutin. Isoquercitrin + UDP-L-rhamnose <=> Rutin + UDP (R04900, EC 2.4.1.159). Catalysed by flavonol-3-O-glucoside L-rhamnosyltransferase: 104213556.
Quercetin <=> Myricetin. Quercetin + [Reduced NADPH---hemoprotein reductase] + Oxygen <=> Myricetin + [Oxidized NADPH---hemoprotein reductase] + H2O (R10258, EC 1.14.14.81). Catalysed by flavonoid 3',5'-hydroxylase: 104236486.
Taxifolin <=> Dihydromyricetin. Taxifolin + [Reduced NADPH---hemoprotein reductase] + Oxygen <=> Dihydromyricetin + [Oxidized NADPH---hemoprotein reductase] + H2O (R03639, EC 1.14.14.81). Catalysed by flavonoid 3',5'-hydroxylase: 104236486.
Dihydromyricetin <=> Myricetin. Dihydromyricetin + 2-Oxoglutarate + Oxygen <=> Myricetin + Succinate + CO2 + H2O (R06539, EC 1.14.20.6). Catalysed by flavonol synthase: 104236078.
Eriodictyol <=> Pentahydroxyflavanone. Eriodictyol + [Reduced NADPH---hemoprotein reductase] + Oxygen <=> Pentahydroxyflavanone + [Oxidized NADPH---hemoprotein reductase] + H2O (R04902, EC 1.14.14.81). Catalysed by flavonoid 3',5'-hydroxylase: 104236486.
Pentahydroxyflavanone <=> Dihydromyricetin. Pentahydroxyflavanone + 2-Oxoglutarate + Oxygen <=> Dihydromyricetin + Succinate + CO2 (R05039, EC 1.14.11.9). Catalysed by naringenin 3-dioxygenase: 104217085.
Apigenin <=> Luteolin. Apigenin + [Reduced NADPH---hemoprotein reductase] + Oxygen <=> Luteolin + [Oxidized NADPH---hemoprotein reductase] + H2O (R06537, EC 1.14.14.81, 1.14.14.82). Catalysed by flavonoid 3'-monooxygenase: 104236297; flavonoid 3',5'-hydroxylase: 104236486.
Succinate <=> Succinyl-CoA. GTP + Succinate + CoA <=> GDP + Orthophosphate + Succinyl-CoA (R00432, EC 6.2.1.4). Catalysed by succinyl-CoA synthetase alpha subunit: 104225736, 104230423; succinyl-CoA synthetase beta subunit: 104215869, 104238071.
Succinate <=> Succinyl-CoA. ITP + Succinate + CoA <=> IDP + Orthophosphate + Succinyl-CoA (R00727, EC 6.2.1.4). Catalysed by succinyl-CoA synthetase alpha subunit: 104225736, 104230423; succinyl-CoA synthetase beta subunit: 104215869, 104238071.
Succinate <=> Fumarate. Quinone + Succinate <=> Hydroquinone + Fumarate (R02164, EC 1.3.5.1). Catalysed by succinate dehydrogenase (ubiquinone) flavoprotein subunit: 104241425; succinate dehydrogenase (ubiquinone) iron-sulfur subunit: 104211919, 104246486; succinate dehydrogenase (ubiquinone) cytochrome b560 subunit: sdh3 (27214839), sdh3 (27214871), sdh3 (27214890); succinate dehydrogenase (ubiquinone) subunit 4: 104227969.
O-Phospho-L-homoserine <=> L-Cystathionine. O-Phospho-L-homoserine + L-Cysteine <=> L-Cystathionine + Orthophosphate (R13363, EC 2.5.1.160). Catalysed by plant cystathionine gamma-synthase: 104225689, 104243701.
L-Threonine <=> Glycine. L-Threonine <=> Glycine + Acetaldehyde (R00751, EC 4.1.2.48). Catalysed by threonine aldolase: 104242157, 104244585.
